1_BLASTP (AuReMe/MeneVal): superpathway of acetate utilization and formation
Organism: an organism or community that the file does not name
3 reactions and 6 genes.
The model file names no subsystems; reactions are grouped by the subsystem or pathway that their identifiers have in BiGG, VMH, KEGG or MetaCyc, so a group may be only a fragment of its pathway.

1. Acetyl-coenzyme A synthetase (ACETATE--COA-LIGASE-RXN)
   ATP + CoA + acetate → acetyl-CoA + AMP + diphosphate  (cytosol)
   Genes: c5064

2. Phosphate acetyltransferase (PHOSACETYLTRANS-RXN)
   phosphate + acetyl-CoA ⇌ CoA + acetyl phosphate  (cytosol)
   Genes: (c2983) or (c2840) or (c2988)

3. Acetate kinase (ACETATEKIN-RXN)
   acetate + ATP ⇌ acetyl phosphate + ADP  (cytosol)
   Genes: (c4530) or (c2838)